1174_or_mb1_mdr_rdr_dp_mb2_lib_bz_fix (JorgeAEP/JorgeEspejel_MasterThesis): Lipids
Organism: an organism or community that the file does not name
11 reactions and 8 genes.
The model file names no subsystems; reactions are grouped by the subsystem or pathway that their identifiers have in BiGG, VMH, KEGG or MetaCyc, so a group may be only a fragment of its pathway.

1. Acetyl CoA C acyltransferase  decanoyl CoA (ACACT5r_1), EC 2.3.1.16
   Acetyl-CoA + Decanoyl CoA <-> 3-Oxododecanoyl-CoA + CoA  (cytosol)
   Genes: CMLODL_04383

2. Acetyl CoA C acyltransferase  dodecanoyl CoA (ACACT6r_1)
   Acetyl-CoA + Dodecanoyl CoA n C120CoA <-> 3-Oxotetradecanoyl-CoA + CoA  (cytosol)
   Genes: CMLODL_04383

3. Acyl CoA dehydrogenase  2 methylbutnoyl CoA (ACOAD20), EC 1.3.99.2
   2 2-Methylbutanoyl-CoA + O2 -> 2 Trans-2-Methylbut-2-enoyl-CoA + 2 H2O  (cytosol)
   Genes: CMLODL_03543

4. Acyl CoA dehydrogenase  decanoyl CoA (ACOAD4_1), EC 1.3.99.3
   Decanoyl CoA + NAD+ <-> Trans-Dec-2-enoyl-CoA + H+ + NADH  (cytosol)
   Genes: CMLODL_03543

5. Acyl CoA dehydrogenase  dodecanoyl CoA (ACOAD5_1)
   Dodecanoyl CoA n C120CoA + NAD+ <-> H+ + NADH + Trans Dodec 2 enoyl CoA  (cytosol)
   Genes: CMLODL_03543

6. 3 hydroxyacyl CoA dehydratase  3 hydroxydodecanoyl CoA (ECOAH5_1), EC 4.2.1.17, 4.2.1.74
   (S)-3-Hydroxydodecanoyl-CoA <-> H2O + Trans Dodec 2 enoyl CoA  (cytosol)
   Genes: CMLODL_04431 or CMLODL_05105

7. Acyl-CoA dehydrogenase (hexadecanoyl-CoA) (ACOAD7)
   NAD+ + Palmitoyl-CoA (n-C16:0CoA) <-> H+ + Trans-Hexadec-2-enoyl-CoA + NADH  (cytosol)
   Genes: CMLODL_03543

8. 3 hydroxyacyl CoA dehydrogenase  acetoacetyl CoA (HACD1_1), EC 1.1.1.35
   Acetoacetyl-CoA + H+ + NADH <-> S 3 Hydroxybutyryl CoA + NAD+  (cytosol)
   Genes: CMLODL_03542 or CMLODL_04385

9. 3 hydroxyacyl CoA dehydratase  3 hydroxybutanoyl CoA (ECOAH1_1), EC 4.2.1.150, 4.2.1.17, 4.2.1.55
   S 3 Hydroxybutyryl CoA <-> Crotonoyl-CoA + H2O  (cytosol)
   Genes: CMLODL_04431 or CMLODL_05105

10. 3 hydroxyacyl CoA dehydrogenase (HACOADr)
   3-Hydroxy-2-methylpropanoate + NAD+ -> H+ + S Methylmalonate semialdehyde + NADH  (cytosol)
   Genes: CMLODL_04385

11. B-ketoacyl synthetase (n-C14:0) (KAS2), EC 2.3.1.41
   Acetyl-CoA + 17 H+ + 6 Malonyl CoA + 12 NADPH -> 6 CO2 + 7 CoA + 5 H2O + 12 NADP+ + Tetradecanoate (n-C14:0)  (cytosol)
   Genes: CMLODL_04929 and CMLODL_05532